KBase model GCF_000802245.2: Pyruvate metabolism
Organism: Streptomyces pluripotens
12 reactions and 13 genes.
The model file names no subsystems; reactions are grouped by the subsystem or pathway that their identifiers have in BiGG, VMH, KEGG or MetaCyc, so a group may be only a fragment of its pathway.

- Phosphate + Oxaloacetate + H+ <-> H2O + CO2 + Phosphoenolpyruvate in the cytosol. phosphate:oxaloacetate carboxy-lyase (adding phosphate;phosphoenolpyruvate-forming) (EC 4.1.1.31), encoded by LK06_RS19810.
- ATP + Phosphate + Pyruvate <-> PPi + AMP + Phosphoenolpyruvate + 2 H+ in the cytosol. ATP:pyruvate,phosphate phosphotransferase (EC 2.7.9.1), encoded by LK06_RS00130 and LK06_RS09245.
- 2 Cytochrome c3+ + L-Lactate <-> Pyruvate + 2 H+ + 2 Cytochrome c2+ in the cytosol. (S)-Lactate:ferricytochrome-c 2-oxidoreductase (EC 1.1.2.3), encoded by LK06_RS31745.
- 2 Cytochrome c3+ + D-Lactate <-> Pyruvate + 2 H+ + 2 Cytochrome c2+ in the cytosol. (R)-Lactate:ferricytochrome-c 2-oxidoreductase (EC 1.1.2.4), encoded by LK06_RS07480.
- NAD + D-Lactate <-> NADH + Pyruvate + H+ in the cytosol. (R)-Lactate:NAD+ oxidoreductase (EC 1.1.1.28), encoded by LK06_RS07480.
- Acetyl-CoA + Formate <-> CoA + Pyruvate in the cytosol. Acetyl-CoA:formate C-acetyltransferase (EC 2.3.1.54), encoded by LK06_RS29290 or LK06_RS29295.
- H2O + Acetylphosphate -> Phosphate + Acetate + H+ in the cytosol. Acetyl phosphate phosphohydrolase (EC 3.6.1.7), encoded by LK06_RS24325.
- H2O + (R)-S-Lactoylglutathione -> GSH + H+ + D-Lactate in the cytosol. (R)-S-Lactoylglutathione hydrolase (EC 3.1.2.6), encoded by LK06_RS04235.
- (R)-S-Lactoylglutathione <-> GSH + 2-Oxopropanal in the cytosol. (R)-S-Lactoylglutathione methylglyoxal-lyase (isomerizing) (EC 4.4.1.5), encoded by LK06_RS01395.
- H2O + Acetyl-CoA + Glyoxalate -> CoA + H+ + L-Malate in the cytosol. acetyl-CoA:glyoxylate C-acetyltransferase (thioester-hydrolysing, carboxymethyl-forming) (EC 2.3.3.9, 4.1.3.2), encoded by LK06_RS27520.
- NAD + L-Malate -> NADH + CO2 + Pyruvate in the cytosol. (S)-malate:NAD+ oxidoreductase (decarboxylating) (EC 1.1.1.38, 1.1.1.39), encoded by LK06_RS22580.
- NADP + L-Malate -> NADPH + CO2 + Pyruvate in the cytosol. (S)-Malate:NADP+ oxidoreductase(oxaloacetate-decarboxylating) (EC 1.1.1.40), encoded by LK06_RS11440.

Genes: LK06_RS07480, LK06_RS19810, LK06_RS31745, LK06_RS00130, LK06_RS09245, LK06_RS22580, LK06_RS24325, LK06_RS11440, LK06_RS04235, LK06_RS29290, LK06_RS29295, LK06_RS27520, LK06_RS01395